Cardiolipin Biosynthesis CL(18:1(9Z)/20:4(5Z,8Z,11Z,14Z)/20:4(5Z,8Z,11Z,14Z)/18:4(6Z,9Z,12Z,15Z)) (SMP0654539)

Organism: Rattus norvegicus
Category: Metabolite Pathway / Metabolic

Summary
Cardiolipin (CL) is an important component of the inner mitochondrial membrane where it constitutes about 20% of the total lipid composition. It is essential for the optimal function of numerous enzymes that are involved in mitochondrial energy metabolism (Wikipedia). Cardiolipin biosynthesis occurs mainly in the mitochondria, but there also exists an alternative synthesis route for CDP-diacylglycerol that takes place in the endoplasmic reticulum. This second route may supplement this pathway. All membrane-localized enzymes are coloured dark green in the image. First, dihydroxyacetone phosphate (or glycerone phosphate) from glycolysis is used by the cytosolic enzyme glycerol-3-phosphate dehydrogenase [NAD(+)] to synthesize sn-glycerol 3-phosphate. Second, the mitochondrial outer membrane enzyme glycerol-3-phosphate acyltransferase esterifies an acyl-group to the sn-1 position of sn-glycerol 3-phosphate to form 1-acyl-sn-glycerol 3-phosphate (lysophosphatidic acid or LPA). Third, the enzyme 1-acyl-sn-glycerol-3-phosphate acyltransferase converts LPA into phosphatidic acid (PA or 1,2-diacyl-sn-glycerol 3-phosphate) by esterifying an acyl-group to the sn-2 position of the glycerol backbone. PA is then transferred to the inner mitochondrial membrane to continue cardiolipin synthesis. Fourth, magnesium-dependent phosphatidate cytidylyltransferase catalyzes the conversion of PA into CDP-diacylglycerol. Fifth, CDP-diacylglycerol--glycerol-3-phosphate 3-phosphatidyltransferase synthesizes phosphatidylglycerophosphate (PGP). Sixth, phosphatidylglycerophosphatase and protein-tyrosine phosphatase dephosphorylates PGP to form phosphatidylglycerol (PG). Last, cardiolipin synthase catalyzes the synthesis of cardiolipin by transferring a phosphatidyl group from a second CDP-diacylglycerol to PG. It requires a divalent metal cation cofactor.

References
PMID 15057822, PMID 22673903, PMID 15489334, PMID 15632090